One subsystem of filtered-Reactions.tbl (DriesClose/Validation-PaRMMoSaHN), a genome-scale metabolic model of an organism or community that the file does not name: 21 reactions and 6 genes.

- ATP + Sedoheptulose7-phosphate => H+ + ADP + Sedoheptulose 1,7-bisphosphate in the cytosol. ATP:Sedoheptulose 7-phosphate 1-phosphotransferase (EC 2.7.1.11), encoded by OCPOBL_20370 or OCPOBL_22900.
- Sedoheptulose 1,7-bisphosphate <=> Glycerone-phosphate + D-Erythrose4-phosphate in the cytosol. Sedoheptulose 1,7-bisphosphate D-glyceraldehyde-3-phosphate-lyase (EC 4.1.2.13, 4.1.2.7), encoded by OCPOBL_10280 or OCPOBL_11125.
- D-fructose-1,6-bisphosphate <=> Glycerone-phosphate + Glyceraldehyde3-phosphate in the cytosol. D-fructose-1,6-bisphosphate D-glyceraldehyde-3-phosphate-lyase (glycerone-phosphate-forming) (EC 4.1.2.13, 4.1.2.7), encoded by OCPOBL_10280 or OCPOBL_11125.
- D-fructose-1-phosphate <=> Glycerone-phosphate + D-Glyceraldehyde in the cytosol. D-Fructose 1-phosphate D-glyceraldehyde-3-phosphate-lyase (EC 4.1.2.13, 4.1.2.7), encoded by OCPOBL_10280 or OCPOBL_11125.
- 1,6-di-O-phosphonato-beta-D-fructofuranose <=> Glycerone-phosphate + Glyceraldehyde3-phosphate in the cytosol. beta-D-fructose-1,6-bisphosphate D-glyceraldehyde-3-phosphate-lyase (glycerone-phosphate-forming) (EC 4.1.2.13, 4.1.2.7), encoded by OCPOBL_10280 or OCPOBL_11125.
- Glyceraldehyde3-phosphate + Sedoheptulose7-phosphate <=> D-fructose-6-phosphate + D-Erythrose4-phosphate in the cytosol. sedoheptulose-7-phosphate:D-glyceraldehyde-3-phosphate glyceronetransferase (EC 2.2.1.2), encoded by OCPOBL_22925.
- ATP + D-fructose-6-phosphate => H+ + ADP + D-fructose-1,6-bisphosphate in the cytosol. ATP:D-fructose-6-phosphate 1-phosphotransferase (EC 2.7.1.11), encoded by OCPOBL_20370 or OCPOBL_22900.
- CTP + D-fructose-6-phosphate => H+ + CDP + D-fructose-1,6-bisphosphate in the cytosol. CTP:D-fructose-6-phosphate 1-phosphotransferase (EC 2.7.1.11), encoded by OCPOBL_20370 or OCPOBL_22900.
- UTP + D-fructose-6-phosphate => H+ + UDP + D-fructose-1,6-bisphosphate in the cytosol. UTP:D-fructose-6-phosphate 1-phosphotransferase (EC 2.7.1.11), encoded by OCPOBL_20370 or OCPOBL_22900.
- ITP + D-fructose-6-phosphate => H+ + IDP + D-fructose-1,6-bisphosphate in the cytosol. ITP:D-fructose-6-phosphate 1-phosphotransferase (EC 2.7.1.11), encoded by OCPOBL_20370 or OCPOBL_22900.
- CTP + Sedoheptulose7-phosphate => H+ + CDP + Sedoheptulose 1,7-bisphosphate in the cytosol. CTP:Sedoheptulose 7-phosphate 1-phosphotransferase (EC 2.7.1.11), encoded by OCPOBL_20370 or OCPOBL_22900.
- UTP + Sedoheptulose7-phosphate => H+ + UDP + Sedoheptulose 1,7-bisphosphate in the cytosol. UTP:Sedoheptulose 7-phosphate 1-phosphotransferase (EC 2.7.1.11), encoded by OCPOBL_20370 or OCPOBL_22900.
- ITP + Sedoheptulose7-phosphate => H+ + IDP + Sedoheptulose 1,7-bisphosphate in the cytosol. ITP:Sedoheptulose 7-phosphate 1-phosphotransferase (EC 2.7.1.11), encoded by OCPOBL_20370 or OCPOBL_22900.
- ATP + D-Tagatose 6-phosphate => H+ + ADP + D-Tagatose 1,6-biphosphate in the cytosol. ATP:D-tagatose-6-phosphate 1-phosphotransferase (EC 2.7.1.11), encoded by OCPOBL_17685 or OCPOBL_20370 or OCPOBL_22900.
- CTP + D-Tagatose 6-phosphate => H+ + CDP + D-Tagatose 1,6-biphosphate in the cytosol. CTP:D-Tagatose 6-phosphate 1-phosphotransferase (EC 2.7.1.11), encoded by OCPOBL_20370 or OCPOBL_22900.
- UTP + D-Tagatose 6-phosphate => H+ + UDP + D-Tagatose 1,6-biphosphate in the cytosol. UTP:D-Tagatose 6-phosphate 1-phosphotransferase (EC 2.7.1.11), encoded by OCPOBL_20370 or OCPOBL_22900.
- ITP + D-Tagatose 6-phosphate => H+ + IDP + D-Tagatose 1,6-biphosphate in the cytosol. ITP:D-Tagatose 6-phosphate 1-phosphotransferase (EC 2.7.1.11), encoded by OCPOBL_20370 or OCPOBL_22900.
- CTP + 6-O-phosphonato-beta-D-fructofuranose => H+ + CDP + 1,6-di-O-phosphonato-beta-D-fructofuranose in the cytosol. CTP:D-fructose-6-phosphate 1-phosphotransferase (EC 2.7.1.11), encoded by OCPOBL_20370 or OCPOBL_22900.
- UTP + 6-O-phosphonato-beta-D-fructofuranose => H+ + UDP + 1,6-di-O-phosphonato-beta-D-fructofuranose in the cytosol. UTP:D-fructose-6-phosphate 1-phosphotransferase (EC 2.7.1.11), encoded by OCPOBL_20370 or OCPOBL_22900.
- ITP + 6-O-phosphonato-beta-D-fructofuranose => H+ + IDP + 1,6-di-O-phosphonato-beta-D-fructofuranose in the cytosol. ITP:D-fructose-6-phosphate 1-phosphotransferase (EC 2.7.1.11), encoded by OCPOBL_20370 or OCPOBL_22900.
- ATP + 6-O-phosphonato-beta-D-fructofuranose => H+ + ADP + 1,6-di-O-phosphonato-beta-D-fructofuranose in the cytosol. ATP:D-fructose-6-phosphate 1-phosphotransferase (EC 2.7.1.11), encoded by OCPOBL_20370 or OCPOBL_22900.

Genes: OCPOBL_20370, OCPOBL_22900, OCPOBL_10280, OCPOBL_11125, OCPOBL_22925, OCPOBL_17685

Subsystem: formaldehyde assimilation II (assimilatory RuMP Cycle)